# Drug metabolism - cytochrome P450 - Pteropus vampyrus (Indian flying fox)
KEGG pathway pgig00982
Organism: Pteropus vampyrus (Indian flying fox) (Eukaryotes > Animals > Mammals > Chiroptera)
Derived from the reference map by orthology, which does not show that the pathway is active here.
Class: Metabolism > Xenobiotics biodegradation and metabolism

## Reactions
- Morphine (BAN) => Morphine-3-glucuronide. Morphine + UDP-glucuronate <=> Morphine-3-glucuronide + UDP (R08262, EC 2.4.1.17). Catalysed by glucuronosyltransferase: 120596982, 120588157, 120588158, 120588159, 120599871, 120600575.
- Morphine (BAN) => Morphine-6-glucuronide. Morphine + UDP-glucuronate <=> Morphine-6-glucuronide + UDP (R08263, EC 2.4.1.17). Catalysed by glucuronosyltransferase: 120596982, 120588157, 120588158, 120588159, 120599871, 120600575.
- Codeine (USP) => Codeine-6-glucuronide. UDP-glucuronate + Codeine <=> UDP + Codeine-6-glucuronide (R08261, EC 2.4.1.17). Catalysed by glucuronosyltransferase: 120596982, 120588157, 120588158, 120588159, 120599871, 120600575.
- Tamoxifen (INN) => Tamoxifen N-oxide. Tamoxifen + Oxygen + NADPH + H+ <=> Tamoxifen N-oxide + NADP+ + H2O (R08266, EC 1.14.13.8). Catalysed by dimethylaniline monooxygenase (N-oxide forming) / hypotaurine monooxygenase: 120617491, 120617496, FMO2 (120617736), 120617737, FMO5 (120585134).
- Aldophosphamide => 4-Glutathionyl cyclophosphamide. Aldophosphamide + Glutathione <=> 4-Glutathionyl cyclophosphamide + H2O (R08280, EC 2.5.1.18). Catalysed by glutathione S-transferase: MGST2 (120613220), GSTA4 (120594775), 120594865, GSTT2B (120606864), 120584995, GSTM3 (120584996), MGST1 (120618397), 120608933, GSTO1 (120609119), 120590069, 120590071, 120590073; prostaglandin-H2 D-isomerase / glutathione transferase: HPGDS (120588327); glutathione S-transferase kappa 1: GSTK1 (120600957); glutathione S-transferase P: 120583786, 120584749, 120584750, 120619747.
- Aldophosphamide => Alcophosphamide. Aldophosphamide + NADH + H+ <=> Alcophosphamide + NAD+ (R08281, EC 1.1.1.1). Catalysed by S-(hydroxymethyl)glutathione dehydrogenase / alcohol dehydrogenase: ADH5 (120588340); alcohol dehydrogenase 1/7: 120588343; alcohol dehydrogenase 4: ADH4 (120588342).
- Aldophosphamide => Carboxyphosphamide. Aldophosphamide + NAD+ + H2O <=> Carboxyphosphamide + NADH + H+ (R08282, EC 1.2.1.5). Catalysed by aldehyde dehydrogenase (NAD(P)+): 120584740, ALDH3B1 (120584741), ALDH3A1 (120589832).
- Aldophosphamide => Carboxyphosphamide. Aldophosphamide + NADP+ + H2O <=> Carboxyphosphamide + NADPH + H+ (R08283, EC 1.2.1.5). Catalysed by aldehyde dehydrogenase (NAD(P)+): 120584740, ALDH3B1, ALDH3A1.
- Lidocaine (JP19/USP/INN) => Monoethylglycinexylidide. Lidocaine <=> Monoethylglycinexylidide (R08293, EC 1.14.14.1). Catalysed by cytochrome P450 family 1 subfamily A2: 120597823.
- Lidocaine (JP19/USP/INN) => 3-Hydroxylidocaine. Lidocaine + NADPH + Oxygen + H+ <=> 3-Hydroxylidocaine + NADP+ + H2O (R08294, EC 1.14.14.1). Catalysed by cytochrome P450 family 1 subfamily A2: 120597823.
- 2-Phenyl-1,3-propanediol monocarbamate => 3-Carbamoyl-2-phenylpropionaldehyde. 2-Phenyl-1,3-propanediol monocarbamate + NAD+ <=> 3-Carbamoyl-2-phenylpropionaldehyde + NADH + H+ (R08306, EC 1.1.1.1). Catalysed by S-(hydroxymethyl)glutathione dehydrogenase / alcohol dehydrogenase: ADH5; alcohol dehydrogenase 1/7: 120588343; alcohol dehydrogenase 4: ADH4.
- 3-Carbamoyl-2-phenylpropionaldehyde => 3-Carbamoyl-2-phenylpropionic acid. 3-Carbamoyl-2-phenylpropionaldehyde + NAD+ + H2O <=> 3-Carbamoyl-2-phenylpropionic acid + NADH + H+ (R08307, EC 1.2.1.5). Catalysed by aldehyde dehydrogenase (NAD(P)+): 120584740, ALDH3B1, ALDH3A1.
- 4-Hydroxy-5-phenyltetrahydro-1,3-oxazin-2-one => 5-Phenyl-1,3-oxazinane-2,4-dione. 4-Hydroxy-5-phenyltetrahydro-1,3-oxazin-2-one + NAD+ <=> 5-Phenyl-1,3-oxazinane-2,4-dione + NADH + H+ (R08310, EC 1.1.1.1). Catalysed by S-(hydroxymethyl)glutathione dehydrogenase / alcohol dehydrogenase: ADH5; alcohol dehydrogenase 1/7: 120588343; alcohol dehydrogenase 4: ADH4.
- Didemethylcitalopram => Citalopram aldehyde. Didemethylcitalopram + H2O + Oxygen <=> Citalopram aldehyde + Ammonia + Hydrogen peroxide (R08348, EC 1.4.3.4). Catalysed by monoamine oxidase: MAOA (120593657), MAOB (120593685).
- Citalopram aldehyde => Citalopram propionic acid. Citalopram aldehyde + H2O + Oxygen <=> Citalopram propionic acid + Hydrogen peroxide (R08349, EC 1.2.3.1). Catalysed by aldehyde oxidase: 120587516, AOX1 (120587727), 120587729.
- Demethylcitalopram => Citalopram aldehyde. Demethylcitalopram + Oxygen + H2O <=> Citalopram aldehyde + Methylamine + Hydrogen peroxide (R08347, EC 1.4.3.4). Catalysed by monoamine oxidase: MAOA, MAOB.
- Citalopram (USP/INN) => Citalopram aldehyde. Citalopram + Oxygen + H2O <=> Citalopram aldehyde + Dimethylamine + Hydrogen peroxide (R08346, EC 1.4.3.4). Catalysed by monoamine oxidase: MAOA, MAOB.

## Compounds on the reference map, across all species
Acrolein; Morphine; Hydroxytamoxifen; Codeine; Chloroacetaldehyde; Carbamazepine; Ifosfamide; Lidocaine; Tamoxifen; Methadone; Valproic acid; Oxcarbazepine; 10-Hydroxycarbazepine; Dihydroxycarbazepine; Carbamazepine-10,11-epoxide; Felbamate; Citalopram; 4-Hydroxycyclophosphamide; 4-Ketocyclophosphamide; Aldophosphamide; Carboxyphosphamide; Phosphoramide mustard; Cyclophosphamide; Levomethadyl acetate; 2,6-Dimethylaniline; 4-Glutathionyl cyclophosphamide; Normorphine; alpha-Hydroxytamoxifen; Tamoxifen N-oxide; N-Desmethyltamoxifen; Endoxifen; N,N-Didesmethyltamoxifen; alpha-Hydroxy-N-desmethyltamoxifen; Dechloroethylcyclophosphamide; Alcophosphamide; Nornitrogen mustard; 4-Hydroxyifosfamide; 4-Ketoifosfamide; 2-Dechloroethylifosfamide; Aldoifosfamide; Carboxyifosfamide; Alcoifosfamide; Isophosphoramide mustard; 3-Hydroxylidocaine; Monoethylglycinexylidide; Glycinexylidide; 4-Hydroxy-2,6-dimethylaniline; 2-Amino-3-methylbenzoate; 3-Hydroxymonoethylglycinexylidide; Norcodeine; Codeine-6-glucuronide; Morphine-6-glucuronide; 2-Hydroxyfelbamate; p-Hydroxyfelbamate; 2-Phenyl-1,3-propanediol monocarbamate; 3-Carbamoyl-2-phenylpropionaldehyde; 3-Carbamoyl-2-phenylpropionic acid; Atropaldehyde; 4-Hydroxy-5-phenyltetrahydro-1,3-oxazin-2-one; 5-Phenyl-1,3-oxazinane-2,4-dione; 2-Hydroxycarbamazepine; 3-Hydroxycarbamazepine; 2,3-Dihydroxycarbamazepine; 2-Hydroxyiminostilbene; 2H-Dibenz[b,f]azepin-2-one; Carbamazepine-o-quinone; Citalopram N-oxide; Demethylcitalopram; Didemethylcitalopram; Citalopram propionic acid; Citalopram aldehyde; Morphine-3-glucuronide; 2-n-Propyl-4-pentenoic acid; 4-Hydroxyvalproic acid; 5-Hydroxyvalproic acid; 3-Hydroxyvalproic acid; 3-Oxovalproic acid; 2-n-Propyl-2-pentenoic acid; 2-n-Propyl-3-pentenoic acid; 2-n-Propyl-4-oxopentanoic acid; 2-Propyl-2,4-pentadienoic acid; 2-Propylsuccinic acid; 2-Propylglutaric acid; 2-Ethylidene-1,5-dimethyl-3,3-diphenylpyrrolidine; 2-Ethyl-5-methyl-3,3-diphenyl-1-pyrroline; L-alpha-Acetyl-N-normethadol; L-alpha-Acetyl-N,N-dinormethadol
